metaCycRxns (SysBioChalmers/RAVEN): plasmalogen degradation
Organism: an organism or community that the file does not name
8 reactions.

reaction | equation | compartment | EC | gene rule | PMID
RXN-17736 | PLASMENYLCHOLINE + H2O => 1-Alkenylglycerophosphocholine + Fatty-Acids + H+ | several | 3.1.1.4 | - | -
RXN-17741 | 1-Alkenylglycerophosphocholine + H2O => 1-Alkenyl-phosphoglycerol + Choline + H+ | several | 3.1.4.39 | - | -
RXN-17737 | 1-Alkenylglycerophosphocholine + H2O => 1-Alkenyl-glycerol + Phosphocholine + H+ | several | 3.1.4.3 | - | -
1-(1-alkenyl)-sn-glycero-3-phosphocholine aldehydohydrolase | 1-Alkenylglycerophosphocholine + H2O => Fatty-Aldehydes + Glycerophosphocholine | several | 3.3.2.2 | - | -
RXN-17735 | Alkyl-enyl-acyl-gly-P-EtOH-amines + H2O => 1-Alkenylglycerophosphoethanolamines + Fatty-Acids + H+ | several | 3.1.1.4 | - | -
RXN-17740 | 1-Alkenylglycerophosphoethanolamines + H2O => 1-Alkenyl-phosphoglycerol + Aminoethanol + H+ | several | 3.1.4.39 | - | -
RXN-17738 | 1-Alkenylglycerophosphoethanolamines + H2O => 1-Alkenyl-glycerol + Phosphoethanolamine + H+ | several | 3.1.4.3 | - | -
1-(1-alkenyl)-sn-glycero-3-phosphoethanolamine aldehydohydrolase | 1-Alkenylglycerophosphoethanolamines + H2O => Fatty-Aldehydes + Glycerophosphoethanolamine | several | 3.3.2.2 | - | -